Peptostreptococcaceae_MAG_01__testmultiplegenomes_RAST_fbamodel_SEED_model (TheMEMOLab/SalmonMicrobialGenomeAtlas_SMGA): Galactose metabolism
Organism: an organism or community that the file does not name
6 reactions and 7 genes.
The model file names no subsystems; reactions are grouped by the subsystem or pathway that their identifiers have in BiGG, VMH, KEGG or MetaCyc, so a group may be only a fragment of its pathway.

1. ATP:D-tagatose-6-phosphate 1-phosphotransferase (rxn02314_c0), EC 2.7.1.11, 2.7.1.144, 2.7.1.56
   ATP + D-Tagatose 6-phosphate ⇌ ADP + H+ + D-Tagatose 1,6-biphosphate  (cytosol_0)
   Genes: Peptostreptococcaceae_MAG_01__testmultiplegenomes.RAST.CDS.816

2. UDPglucose 4-epimerase (rxn00214_c0), EC 5.1.3.2
   UDP-glucose ⇌ UDP-galactose  (cytosol_0)
   Genes: Peptostreptococcaceae_MAG_01__testmultiplegenomes.RAST.CDS.989

3. UDP-D-galactopyranose furanomutase (rxn00358_c0), EC 5.4.99.9
   UDP-galactose ⇌ UDP-D-galacto-1,4-furanose  (cytosol_0)
   Genes: Peptostreptococcaceae_MAG_01__testmultiplegenomes.RAST.CDS.2176 or Peptostreptococcaceae_MAG_01__testmultiplegenomes.RAST.CDS.1732

4. UDPglucose:alpha-D-galactose-1-phosphate uridylyltransferase (rxn00701_c0), EC 2.7.7.12
   UDP-glucose + D-Galactose 1-phosphate ⇌ UDP-galactose + Glucose-1-phosphate  (cytosol_0)
   Genes: Peptostreptococcaceae_MAG_01__testmultiplegenomes.RAST.CDS.2077

5. Protein-N(pai)-phosphohistidine:sugar N(pai)-phosphotransferase (rxn06934_c0), EC 2.7.1.69
   Dulcose + Protein N-pros-phosphohistidine ⇌ Galactitol 1-phosphate + Protein histidine  (cytosol_0)
   Genes: Peptostreptococcaceae_MAG_01__testmultiplegenomes.RAST.CDS.552 or Peptostreptococcaceae_MAG_01__testmultiplegenomes.RAST.CDS.550

6. UTP alpha D galactose 1 phosphate uridylyltransferase (rxn00355_c0), EC 2.7.7.10
   UTP + D-Galactose 1-phosphate → PPi + UDP-galactose  (cytosol_0)
   Genes: Peptostreptococcaceae_MAG_01__testmultiplegenomes.RAST.CDS.2077